1123523.3 (emmamglass/PATHGENN): Reactions with no subsystem
Organism: Staphylococcus aureus subsp. aureus 11819-97
101 reactions and 124 genes.
The model names genes by KEGG entries, such as suz:MS7_0156. These are probably homologs, not this organism's own genes.

reaction | equation | compartment | EC | gene rule | PMID
rxn32605_c: dTDPglucose 4-epimerase | dTDPglucose <-> dTDP-galactose | cytosol | 5.1.3.2 | suz:MS7_0156 or puv:PUV_23990 or nid:NPIRD3C_0021 or sau:SA0123 or baco:OXB_0094 or dtm:BJL86_2650 | -
rxn03372_c: ATP:adenylylsulfate 3'-phosphotransferase | Adenylylselenate + ATP <-> 3'-Phosphoadenylylselenate + ADP + H+ | cytosol | 2.7.1.25 | pmob:HG718_01310 or aoz:HUE56_19560 or pcay:FRD00_13355 or bju:BJ6T_83700 or gur:Gura_3828 | -
rxn02875_c: N-Acetylmuramoyl-Ala amidohydrolase | N-Acetylmuramoyl-Ala + H2O <-> N-Acetyl-D-muramoate + L-Alanine | cytosol | 3.5.1.28 | dpm:FNV33_04275 or sau:SA1458 or lbh:Lbuc_1998 or dfg:B0537_14065 or cdj:BFC22_03470 or sagq:EP23_01240 or bcy:Bcer98_3449 or suz:MS7_0642 or thl:TEH_08900 or slg:SLGD_02235 or tpz:Tph_c18470 or seqo:SE1039_10170 or sah:SaurJH1_0376 | -
protein_rxn: Protein biosynthesis | 0.5 L-Alanine + 0.25 L-Arginine + 0.5 L-Asparagine + 0.5 L-Aspartate + 0.05 L-Cysteine + 0.25 L-Glutamine + 0.5 L-Glutamate + 0.5 Glycine + 0.05 L-Histidine + 0.5 L-Isoleucine + 0.5 L-Leucine + 0.5 L-Lysine + 0.25 L-Methionine + 0.5 L-Phenylalanine + 0.25 L-Proline + 0.5 L-Serine + 0.5 L-Threonine + 0.05 L-Tryptophan + 0.25 L-Tyrosine + 0.5 L-Valine + H2O + 20 ATP -> Protein biosynthesis + 20 ADP + 20 Phosphate | cytosol | - | - | -
biomass_GmPos: Biomass Reaction | 0.4 Protein biosynthesis + 0.15 RNA transcription + 0.05 DNA replication + 0.05 Lipid + 0.2 Cell Wall polymer + 0.2 Cofactor Pool + 20 H2O + 20 ATP -> Biomass + 20 ADP + 20 Phosphate | cytosol | - | - | -
rxn16334_c: menaquinol:O2 oxidoreductase (H+-transporting) | 2 Menaquinol + O2 <-> 2 mql7 + 2 H2O | cytosol | 1.10.3.12 | sac:SACOL1067 or sau:SA0913 or sau:SA0912 or sau:SA0911 | -
rxn11684_c: Farnesyl-Diphosphate:Farnesyl-Diphosphate Farnesyltransferase (4,4'-Diapophytoene Forming) | 2 Farnesyldiphosphate -> Dehydrosqualene + 2 PPi + 2 H+ | cytosol | 2.5.1.96 | suz:MS7_2569 | -
rxn16485_c: UDP-glucose:ditrans,octacis-undecaprenyl-phosphate glucose phosphotransferase | (2Z,6Z,10Z,14Z,18Z,22Z,26Z,30Z,34E,38E)-3,7,11,15,19,23,27,31,35,39,43-undecamethyltetratetraconta-2,6,10,14,18,22,26,30,34,38,42-undecaen-1-yl phosphate + UDP-glucose <-> alpha-D-Glucopyranosyl-diphospho-ditrans,octacis-undecaprenol + UMP | cytosol | 2.7.8.31 | pbor:BSF38_00473 or bfs:BF9343_2695 | -
rxn31476_c: R05617_c | 14 Farnesylfarnesylgeraniol + 37 1-4-Dihydroxy-2-naphthoate <-> 47 2dmmq7 + 27 CO2 + 14 PPi + 135 H+ | cytosol | - | sau:SA0894 | -
rxn03282_c: rxn03282 | 5beta-Cholestane-3alpha,7alpha,26-triol + NAD <-> 3alpha,7alpha-Dihydroxy-5beta-cholestan-26-al + NADH + H+ | cytosol | 1.1.1.1 | reh:H16_B1699 or bals:HWV54_06770 | -
rxn33557_c: 3alpha,7alpha-Dihydroxy-5beta-cholestan-26-al:NAD+ oxidoreductase | H2O + NAD + 3alpha,7alpha-Dihydroxy-5beta-cholestan-26-al <-> 3alpha,7alpha-Dihydroxy-5beta-cholestanate + NADH + 2 H+ | cytosol | 1.2.1.3 | sau:SA1924 or suz:MS7_0161 or sar:SAR2013 | -
rxn26310_c: Pled | 2 GTP <-> cdiGMP + 2 PPi + 2 H+ | cytosol | 2.7.7.65 | rce:RC1_1532 or emt:CPZ25_011810 or hmr:Hipma_0333 or tjr:TherJR_1765 or mzi:HWN40_09105 or rir:BN877_I1276 or cad:Curi_c28900 or wen:wHa_01880 or gtl:EP073_00665 or mev:Metev_1159 | -
rxn16221_c: CTP:tRNA cytidylyltransferase | CTP + tRNA with a 3' cytidine <-> tRNA with a 3' CC + PPi + H+ | cytosol | 2.7.7.72 | suz:MS7_1413 or taci:TDSAC_1224 or dak:DaAHT2_2074 | -
rxn16223_c: ATP:tRNA adenylyltransferase | tRNA with a 3' CC + ATP <-> tRNA with a 3' CCA end + PPi + H+ | cytosol | 2.7.7.72 | suz:MS7_1413 or taci:TDSAC_1224 or dak:DaAHT2_2074 | -
rxn20161_c: Malate Oxidase | O2 + L-Malate -> H2O2 + Oxaloacetate | cytosol | 1.1.3.3 | sau:SA2400 or sau:SA2155 | -
rxn16520_c: UDP-N-acetyl-D-glucosamine:protein-O-beta-N-acetyl-D-glucosaminyl transferase | [Protein]-L-serine + UDP-N-acetylglucosamine <-> [Protein]-3-O-(N-acetyl-D-glucosaminyl)-L-serine + UDP | cytosol | 2.4.1.255 | dfs:HGD76_03640 or cyc:PCC7424_2942 | -
rxn37889_c: 1.3.1.10-RXN | Acyl-[acyl-carrier protein] + NADP <-> trans-2,3-Dehydroacyl-[acyl-carrier protein] + NADPH + H+ | cytosol | 1.3.1.10, 1.3.1.104, 1.3.1.39 | sau:SA0869 | -
rxn16581_c: GDP-mannose:D-Glc-beta-(1->4)-Glc-alpha-1-diphospho-ditrans,octacis-undecaprenol 3-alpha-mannosyltransferase | D-Glc-beta-(1->4)-Glc-alpha-1-diphospho-ditrans,octacis-undecaprenol + GDP-mannose <-> GDP + D-Man-alpha-(1->3)-D-Glc-beta-(1->4)-D-Glc-alpha-1-diphospho-ditrans,octacis-undecaprenol | cytosol | 2.4.1.252 | fes:HER31_17020 or prd:F7984_04750 | -
rxn31408_c: Hydrogen Sulfide Nadp Oxidoreductase | 3 H2O + NADP + H2S <-> NADPH + 5 H+ + Sulfite | cytosol | - | sam:MW2540 or bmyc:DJ92_1849 | -
rxn33241_c: O3-Acetyl-L-serine acetate-lyase (adding hydrogen sulfide) | O-Acetyl-L-serine + H2S2O3 + trdrd <-> Acetate + H+ + Sulfite + L-Cysteine + trdox | cytosol | 2.5.1.47, 2.5.1.49 | carc:NY10_1407 or sau:SA0471 or sesp:BN6_39490 | -
rxn32907_c: O-Succinylhomoserine (Thiol)-Lyase | L-Cysteine + O-Succinyl-L-homoserine -> Cystathionine + Succinate + H+ | cytosol | 2.5.1.48 | suz:MS7_0349 | -
rxn10816_c: thiazole synthesis from xylulose | L-Tyrosine + L-Cysteine + 1-Deoxy-D-xylulose -> 4-Hydroxy-benzylalcohol + H2O + CO2 + NH3 + Pyruvate + 2 H+ + 4-Methyl-5--2-hydroxyethyl-thiazole | cytosol | - | - | -
rxn38276_c: PYRUVATEDECARB-RXN | Pyruvate + H+ + Lipoamide -> CO2 + S-Acetyldihydrolipoamide | cytosol | 1.2.4.1 | sau:SA0943-1 or sau:SA0944 | -
rxn34626_c: (S)-2-Acetolactate pyruvate-lyase (carboxylating) | Pyruvate + 2-Hydroxyethyl-ThPP <-> TPP + (2S)-2-hydroxy-2-methyl-3-oxobutanoate | cytosol | 2.2.1.6 | suz:MS7_2235 or suz:MS7_2066 or sau:SA1860 | -
rxn31792_c: (S)-2-Aceto-2-hydroxybutanoate pyruvate-lyase (carboxylating) | 2-Oxobutyrate + 2-Hydroxyethyl-ThPP <-> TPP + 2-Aceto-2-hydroxybutanoate | cytosol | 2.2.1.6 | suz:MS7_2235 or suz:MS7_2066 or sau:SA1860 | -
rxn33391_c: 2-Acetolactate pyruvate-lyase (carboxylating) | Pyruvate + 2-Hydroxyethyl-ThPP <-> TPP + ALCTT | cytosol | 2.2.1.6 | suz:MS7_2235 or suz:MS7_2066 or sau:SA1860 | -
rxn13147_c: Hypothetical enzyme | H2O + Pyruvate + H+ + Glyceraldehyde3-phosphate -> 1-Deoxy-D-xylulose + Phosphate + CO2 | cytosol | - | - | -
rxn12239_c: 4-hydroxy-benzyl-alcohol dehydrogenase | NAD + 4-Hydroxy-benzylalcohol -> NADH + H+ + p-Hydroxybenzaldehyde | cytosol | - | - | -
rxn32810_c: 3'(2'),5'-BISPHOSPHATE-NUCLEOTIDASE-RXN | Adenosine 3-5-bisphosphate + H2O -> Phosphate + AMP | cytosol | 3.1.3.7 | kst:KSMBR1_2007 or aae:aq_1630 or suz:MS7_1710 or dat:HRM2_10850 | -
rxn01684_c: Purine-Nucleoside:Phosphate Ribosyltransferase | Purine + Ribose 1-phosphate -> Nebularine + Phosphate | cytosol | 2.4.2.1 | sau:SA1940 or sau:SA0131 | -
rxn16536_c: 4,4'-Diapophytoene:Fad Oxidoreductase | (4E,6E,8E,10E,12E,14E,16E,18E,20E)-2,6,10,15,19,23-hexamethyltetracosa-2,4,6,8,10,12,14,16,18,20,22-undecaene + 4 FADH2 -> 4 FAD + Dehydrosqualene | cytosol | 1.3.8.2 | sam:MW2482 | -
rxn14132_c: [enzyme]-S-sulfanylcysteine:tRNA-uridine sulfurtransferase(ATP-hydrolysing) | tRNA uridine + C15812 + ATP <-> tRNA containing s2U + C15811 + PPi + AMP | cytosol | 2.8.1.4 | sau:SA1449 or fph:Fphi_1863 | -
rxn15882_c: ATP:N-acetyl-D-glucosamine 1-phosphotransferase | ATP + N-Acetyl-beta-D-glucosamine <-> 2-acetamido-2-deoxy-1-O-phosphonato-alpha-D-glucopyranose + ADP + H+ | cytosol | 2.7.1.162 | pmz:HMPREF0659_A5818 or metg:HT051_00430 | -
rxn31312_c: 2-oxoglutarate synthase | CO2 + H+ + Succinyl-CoA + Reducedferredoxin <-> CoA + 2-Oxoglutarate + Oxidizedferredoxin | cytosol | 1.2.7.3 | suz:MS7_1247 or sau:SA1132 | -
rxn32956_c: 2-Propyn-1-al:NAD+ oxidoreductase | 2-Propyn-1-al + H2O + NAD <-> Propynoate + NADH + 2 H+ | cytosol | 1.2.1.3 | sau:SA1924 or suz:MS7_0161 or sar:SAR2013 | -
rxn14173_c: Nitrite:(acceptor) oxidoreductase | 2 Cytochrome c3+ + H2O + Nitrite <-> 2 Cytochrome c2+ + Nitrate + 3 H+ | cytosol | 1.7.99.4 | elp:P12B_c1661 or sar:SAR2483 or suz:MS7_2412 or sam:MW2318 | -
rxn03264_c: Atp:L-Selenomethione S-Adenosyltransferase | H2O + ATP + Selenomethionine <-> Se-Adenosylselenomethionine + Phosphate + PPi + H+ | cytosol | 2.5.1.6 | sam:MW1728 | -
rxn15833_c: 2-dehydro-L-idonate:NADP+ 5-oxidoreductase | 2-Dehydro-D-galactonate + NADP <-> 2,5-diketo-D-gluconate + NADPH + H+ | cytosol | 1.1.1.274 | suz:MS7_2222 or arm:ART_3754 or sdv:BN159_1881 | -
rxn06522_c: Monocarboxylic acid amide amidohydrolase | Monocarboxylic acid amide + H2O <-> Carboxylic acid + NH3 | cytosol | 3.5.1.4 | vei:Veis_0353 or lagg:B0E33_10030 | -
rxn06817_c: (5-L-Glutamyl)-Peptide:Se-Methylselenocysteine 5-Glutamyltransferase | Se-Methylselenocysteine + (5-L-Glutamyl)-peptide <-> 5-L-Glutamyl-Se-methylselenocysteine + Peptide | cytosol | 2.3.2.2 | suz:MS7_0195 | -
rxn31675_c: gamma-glutamyltranspeptidase family protein | Leukotriene C4 + H2O <-> LTD4 + 2-Aminoglutaric acid | cytosol | 2.3.2.2 | suz:MS7_0195 | -
rxn31443_c: Gamma Glutamyl Beta Aminopropiononitrile Amidohydrolase | 2-Aminoglutaric acid + H+ + L-3-Cyanoalanine -> gamma-Glutamyl-3-aminopropiononitrile + H2O + CO2 | cytosol | - | suz:MS7_0195 | -
rxn14399_c: N-acyl-L-homoserine-lactone lactonohydrolase | N-Acyl-L-homoserine lactone + H2O <-> N-Acyl-L-homoserine + H+ | cytosol | 3.1.1.81 | aprs:BI364_15345 | -
rxn35539_c: Dihydrolipoyllysine-Residue (2-Methylpropanoyl)Transferase, Isovaleryl-Coa Forming | S-(3-Methylbutanoyl)-dihydrolipoamide + CoA <-> Isovaleryl-CoA + Dihydrolipoamide | cytosol | 2.3.1.168 | sao:SAOUHSC_01611 | -
rxn35537_c: Dihydrolipoyllysine-Residue (2-Methylpropanoyl)Transferase, 2-Methylbutanoyl-Coa Forming | CoA + S-(2-Methylbutanoyl)-dihydrolipoamide <-> 2-Methylbutyryl-CoA + Dihydrolipoamide | cytosol | 2.3.1.168 | sao:SAOUHSC_01611 | -
rxn38078_c: Dihydrolipoamide Dehydrogenase | NAD + Dihydrolipoamide <-> NADH + H+ + Lipoamide | cytosol | 1.8.1.4 | sam:MW1471 or sau:SA0946 | -
rxn30541_c: 3-Methyl-2-Oxobutanoate:Lipoamide Oxidoreductase(Decarboxylating And Acceptor-2-Methylpropanoylating) | 3-Methyl-2-oxobutanoate + Lipoamide + H+ -> S-(2-Methylpropionyl)-dihydrolipoamide + CO2 | cytosol | 1.2.4.4 | sac:SACOL1561 or sta:STHERM_c19760 or sau:SA1348 | -
rxn31250_c: 2-oxoisovalerate dehydrogenase, putative / 3-methyl-2-oxobutanoate dehydrogenase, putative / branched-chain alpha-keto acid dehydrogenase E1 alpha subunit, putative | 2-Oxo-3-methylvalerate + H+ + Lipoamide <-> S-(2-Methylbutanoyl)-dihydrolipoamide + CO2 | cytosol | 1.2.4.4 | sac:SACOL1561 or sta:STHERM_c19760 or sau:SA1348 | -
rxn15875_c: acetyl-CoA:phosphinothricin N-acetyltransferase | L-2-Amino-4-(hydroxymethylphosphinyl)butanoate + Acetyl-CoA <-> N-Acetylphinothricin + CoA + H+ | cytosol | 2.3.1.183 | strc:AA958_19955 | -
rxn03094_c: Glycodeoxycholate amidohydrolase | Glycodeoxycholate + H2O <-> Deoxycholate + Glycine | cytosol | 3.5.1.24 | cbb:CLD_2374 | -
rxn03095_c: Taurodeoxycholate amidohydrolase | Taurodeoxycholate + H2O <-> Taurine + Deoxycholate | cytosol | 3.5.1.24 | cbb:CLD_2374 | -
rxn33497_c: Fructokinase | ATP + D-Fructose <-> ADP + H+ + D-fructose-6-phosphate | cytosol | 2.7.1.1, 2.7.1.4 | suz:MS7_2051 | -
rxn06485_c: tRNA-guanine:queuine tRNA-ribosyltransferase | Base Q + tRNA guanine <-> tRNA queuine + Guanine | cytosol | 2.4.2.29 | sau:SA1465 or psf:PSE_3210 | -
rxn31397_c: Methanol Hydrogen Peroxide Oxidoreductase | Methanol + H2O2 -> 2 H2O + Formaldehyde | cytosol | 1.11.1.21, 1.11.1.6, 1.11.1.7 | rsa:RSal33209_0845 or suz:MS7_1293 | -
rxn06429_c: NADH:(quinone-acceptor) oxidoreductase | Vitamin K + NADH + H+ <-> Reduced Vitamin K + NAD | cytosol | 1.6.5.2 | swa:A284_10550 or pdh:B9T62_06150 or bmyo:BG05_2706 or mii:BTJ40_11310 | -
rxn15078_c: 6-Phospho-Beta-D-Glucosyl-(1->4)-D-Glucose 6-Phosphoglucohydrolase | cellobiose 6-phoshate + H2O <-> beta-D-Glucose + beta-D-Glucose 6-phosphate | cytosol | 3.2.1.86 | suz:MS7_0256 | -
rxn35355_c: Glucose 6-Phosphate Dehydrogenase (G6P-A) | NADP + 6-O-phosphonato-alpha-D-glucopyranose <-> NADPH + H+ + 6-phospho-D-glucono-1-5-lactone | cytosol | 1.1.1.49 | sau:SA1336 | -
rxn03272_c: 4-Carboxy-4-hydroxy-2-oxoadipate hydro-lyase | 4-Carboxy-4-hydroxy-2-oxoadipate <-> 4-Carboxy-2-oxo-3-hexenedioate + H2O | cytosol | 4.2.1.80 | ebw:BWG_0239 | -
rxn32425_c: Cyanoglycoside glucohydrolase | Cyanoglycoside + H2O <-> Cyanohydrin + D-Glucose | cytosol | 3.2.1.21 | mfol:DXT68_14260 | -
rxn28381_c: Histidinol dehydrogenase | H2O + 2 NAD + L-Histidinol <-> 2 NADH + 3 H+ + L-Histidine | cytosol | 1.1.1.23 | suz:MS7_2683 | -
rxn34789_c: glutathione-disulfide reductase | NADH + H+ + Oxidized glutathione <-> NAD + 2 GSH | cytosol | 1.8.1.7 | llm:llmg_2331 | -
rxn34191_c: Acylphosphatase | H2O + 1,3-Bisphospho-D-glycerate -> Phosphate + H+ + 3-Phosphoglycerate | cytosol | 3.6.1.7 | suz:MS7_1360 | -
rxn11663_c: 4-(phosphonooxy)threonine:NAD oxidoreductase | NAD + 4-(Phosphonooxy)-threonine -> NADH + CO2 + 3-Amino-2-oxopropyl phosphate | cytosol | 1.1.1.262 | rhj:HZY79_12550 | -
rxn31528_c: Protein N6 Octanoyl Lysine Sulfur Sulfurtransferase | 2 S + Protein N6-(octanoyl)lysine + S-Adenosyl-L-methionine <-> L-Methionine + H+ + 5'-Deoxyadenosine + Protein N6-(lipoyl)lysine | cytosol | - | sau:SA0785 | -
rxn35518_c: Aconitate Hydratase, Glyoxysome | Citrate <-> Isocitrate | cytosol | 4.2.1.3 | sau:SA1184 | -
rxn08131_c: 4-amino-2-methyl-5-phosphomethylpyrimidine synthetase | H2O + NAD + AIR -> NADH + 2 Formate + 3 H+ + 4-Amino-5-phosphomethyl-2-methylpyrimidine | cytosol | - | - | -
rxn16346_c: ubiquinol:O2 oxidoreductase | O2 + 2 QH2 -> 2 H2O + 2 Q | cytosol | 1.10.3.10, 1.10.3.11 | - | -
teichoicacid_rxn: Teichoic acid biosynthesis | N-Acetyl-beta-D-mannosaminyl-1,4-N-acetyl-D- glucosaminyldiphosphoundecaprenol + CDPglycerol -> Teichoic acid + CMP | cytosol | - | - | -
GmPos_cellwall: Gram positive cell wall biosynthesis | 1.5 generic peptidoglycan (mass) + 0.05 Teichoic acid -> Cell Wall polymer | cytosol | - | - | -
rxn20769_c: Nitric Oxide,Nad(P)H:Oxygen Oxidoreductase | NADH-P-OR-NOP + 2 O2 + 2 NO -> NAD(P)+ + H+ + 2 Nitrate | cytosol | 1.14.12.17 | - | -
rxn08547_c: glycerol-3-phosphate acyltransferase (C14:0) | Glycerol-3-phosphate + Myristoyl-ACP -> 1-tetradecanoyl-sn-glycerol 3-phosphate + ACP | cytosol | 2.3.1.15 | - | -
rxn08084_c: 1-tetradecanoyl-sn-glycerol 3-phosphate O-acyltransferase (n-C14:0) | 1-tetradecanoyl-sn-glycerol 3-phosphate + H+ + Myristoyl-ACP -> 1,2-ditetradecanoyl-sn-glycerol 3-phosphate + ACP | cytosol | 2.3.1.51 | - | -
rxn08307_c: CDP-diacylglycerol synthetase (n-C14:0) | CTP + 1,2-ditetradecanoyl-sn-glycerol 3-phosphate -> PPi + H+ + CDP-1,2-ditetradecanoylglycerol | cytosol | 2.7.7.41 | - | -
rxn09109_c: Phosphatidylglycerol synthase (n-C14:0) | CDP-1,2-ditetradecanoylglycerol + Glycerol-3-phosphate -> Phosphatidylglycerophosphate ditetradecanoyl + CMP | cytosol | 2.7.8.5 | - | -
lipid_rxn: Lipid composition | 0.005 Phosphatidylglycerol dioctadecanoyl + 0.005 Phosphatidylglycerophosphate ditetradecanoyl + 0.005 Phosphatidylglycerophosphate dihexadecanoyl + 0.005 Diglucosyl-1,2 dipalmitoylglycerol + 0.005 Diglucosyl-1,2 dimyristoylglycerol + 0.005 Monoglucosyl-1,2 dipalmitoylglycerol + 0.005 Monoglucosyl-1,2 dimyristoylglycerol -> Lipid | cytosol | - | - | -
rxn09063_c: Phosphatidate phosphatase (n-C14:0) | H2O + 1,2-ditetradecanoyl-sn-glycerol 3-phosphate -> Phosphate + H+ + 1,2-Diacyl-sn-glycerol ditetradecanoyl | cytosol | 3.1.3.4 | - | -
rxn10281_c: myristoyl-UDP-glucosyltransferase (monoglucosyl) | 1,2-Diacyl-sn-glycerol ditetradecanoyl + UDP-glucose -> UDP + Monoglucosyl-1,2 dimyristoylglycerol | cytosol | - | - | -
rxn10272_c: myristoyl-UDP-glucosyltransferase (diglucosyl) | Monoglucosyl-1,2 dimyristoylglycerol + UDP-glucose -> Diglucosyl-1,2 dimyristoylglycerol + UDP | cytosol | - | - | -
rxn10202_c: Glycerol-3-Phosphate: Acyl-Coa Acyltransferase (16:0) | H+ + Glycerol-3-phosphate + Palmitoyl-CoA -> 1-hexadecanoyl-sn-glycerol 3-phosphate + CoA | cytosol | 2.3.1.15 | - | -
rxn10211_c: palmitoyl-1-acylglycerol-3-phosphate O-acyltransferase | Palmitoyl-CoA + 1-hexadecanoyl-sn-glycerol 3-phosphate -> CoA + 1,2-dihexadecanoyl-sn-glycerol 3-phosphate | cytosol | 2.3.1.51 | - | -
rxn08309_c: CDP-diacylglycerol synthetase (n-C16:0) | 1,2-dihexadecanoyl-sn-glycerol 3-phosphate + CTP -> CDP-1,2-dihexadecanoylglycerol + PPi + H+ | cytosol | 2.7.7.41 | - | -
rxn09111_c: Phosphatidylglycerol synthase (n-C16:0) | Glycerol-3-phosphate + CDP-1,2-dihexadecanoylglycerol -> Phosphatidylglycerophosphate dihexadecanoyl + CMP | cytosol | 2.7.8.5 | - | -
rxn09065_c: Phosphatidate phosphatase (n-C16:0) | H2O + 1,2-dihexadecanoyl-sn-glycerol 3-phosphate -> 1,2-Diacyl-sn-glycerol dihexadecanoyl + Phosphate + H+ | cytosol | 3.1.3.4 | - | -
rxn10280_c: palmitoyl-UDP-glucosyltransferase (monoglucosyl) | UDP-glucose + 1,2-Diacyl-sn-glycerol dihexadecanoyl -> UDP + Monoglucosyl-1,2 dipalmitoylglycerol | cytosol | - | - | -
rxn10271_c: palmitoyl-UDP-glucosyltransferase (diglucosyl) | Monoglucosyl-1,2 dipalmitoylglycerol + UDP-glucose -> Diglucosyl-1,2 dipalmitoylglycerol + UDP | cytosol | - | - | -
dna_rxn: DNA replication | dATP + 0.5 dCTP + TTP + 0.5 dGTP + 4 ATP + H2O -> DNA replication + 4 ADP + 4 Phosphate + PPi | cytosol | - | - | -
rna_rxn: RNA transcription | 0.5 CTP + 0.5 UTP + 2 ATP + 0.5 GTP + H2O -> RNA transcription + 2 ADP + 2 Phosphate + PPi | cytosol | - | - | -
cofactor_rxn: Cofactor Pool | 0.005 Ca2+ + 0.005 K+ + 0.005 BIOT + 0.005 PAN + 0.005 Pyridoxol + 0.005 Folate + 0.005 Nicotinamide + 0.005 ABEE + 0.005 Riboflavin + 0.005 Thiamin + 0.005 Co2+ + 0.005 Mn2+ + 0.005 Mg + 0.005 Na+ + 0.005 Fe2+ + 0.005 Cl- + 0.005 Acetyl-CoA + 0.0005 CoA + 0.0005 FAD + 0.005 NAD + 0.005 NADH + 0.005 NADP + 0.005 NADPH + 0.005 ATP + 0.005 ADP + 0.5 Phosphate + 0.005 PPi + 0.005 GTP + 0.005 GDP -> Cofactor Pool | cytosol | - | - | -
rxn10954_c: Fatty Acid Biosynthesis (N-C18:0) | 16 NADPH + 15 H+ + Acetoacetyl-ACP + 7 Malonyl-acyl-carrierprotein- -> Octadecanoyl-ACP + 8 H2O + 16 NADP + 7 CO2 + 7 ACP | cytosol | - | - | -
rxn08551_c: glycerol-3-phosphate acyltransferase (C18:0) | H+ + Glycerol-3-phosphate + Octadecanoyl-ACP -> 1-octadecanoyl-sn-glycerol 3-phosphate + ACP | cytosol | 2.3.1.15 | - | -
rxn08088_c: 1-octadecanoyl-sn-glycerol 3-phosphate O-acyltransferase (n-C18:0) | 1-octadecanoyl-sn-glycerol 3-phosphate + 2 H+ + Octadecanoyl-ACP -> 1,2-dioctadecanoyl-sn-glycerol 3-phosphate + ACP | cytosol | 2.3.1.51 | - | -
rxn08311_c: CDP-diacylglycerol synthetase (n-C18:0) | 1,2-dioctadecanoyl-sn-glycerol 3-phosphate + CTP -> PPi + H+ + CDP-1,2-dioctadecanoylglycerol | cytosol | 2.7.7.41 | - | -
rxn09113_c: Phosphatidylglycerol synthase (n-C18:0) | CDP-1,2-dioctadecanoylglycerol + Glycerol-3-phosphate -> Phosphatidylglycerophosphate dioctadecanoyl + CMP | cytosol | 2.7.8.5 | - | -
rxn09106_c: phosphatidylglycerol phosphate phosphatase (n-C18:0) | H2O + Phosphatidylglycerophosphate dioctadecanoyl -> Phosphate + H+ + Phosphatidylglycerol dioctadecanoyl | cytosol | 3.1.3.27 | - | -
rxn03990_c: nitric oxide, NAD(P)H2:oxygen oxidoreductase | NADH + 2 O2 + 2 NO -> NAD + H+ + 2 Nitrate | cytosol | 1.14.12.17 | - | -
rxn00339_c: L-Aspartate:ammonia ligase (ADP-forming) | ATP + NH3 + L-Aspartate -> L-Asparagine + ADP + Phosphate + H+ | cytosol | 6.3.1.4 | - | -
rxn09616_c: mevalonate kinase (ctp) | CTP + Mevalonic acid -> H+ + CDP + 5-phosphomevalonate | cytosol | - | - | -
peptidoglycan_rxn: Peptidoglycan synthesis | Undecaprenyl-diphospho-N-acetylmuramoyl-(N-acetylglucosamine)-L-alanyl-gamma-D-glutamyl-L-lysyl-D-alanyl-D-alanine + Undecaprenyl-diphospho-N-acetylmuramoyl--N-acetylglucosamine-L-ala-D-glu-meso-2-6-diaminopimeloyl-D-ala-D-ala + 4 ATP + H2O -> generic peptidoglycan (mass) + Bactoprenyl diphosphate + 0.5 D-Alanine + 4 ADP + 4 Phosphate | cytosol | - | - | -
rxn34705_c: Acetyl-Coa Carboxylase (Biotin-Dependent) | Carboxybiotin-carboxyl-carrier protein + Acetyl-CoA <-> Holo-[carboxylase] + Malonyl-CoA | cytosol | 6.4.1.2 | sau:SA1523 or sau:SA1522 | -
rxn05291_c: B-Ketoacyl Synthetase (Palmitate, N-C16:0) | 14 NADPH + Acetyl-CoA + 20 H+ + 7 Malonyl-CoA -> 6 H2O + 14 NADP + 8 CoA + 7 CO2 + Palmitate | cytosol | - | - | -
rxn34708_c: biotin carboxylase | ATP + H2CO3 + Holo-[carboxylase] <-> ADP + Phosphate + H+ + Carboxybiotin-carboxyl-carrier protein | cytosol | 6.3.4.14 | suz:MS7_1622 or sau:SA1357 | -

Genes: suz:MS7_0156, puv:PUV_23990, nid:NPIRD3C_0021, sau:SA0123, baco:OXB_0094, dtm:BJL86_2650, pmob:HG718_01310, aoz:HUE56_19560, pcay:FRD00_13355, bju:BJ6T_83700, gur:Gura_3828, dpm:FNV33_04275, sau:SA1458, lbh:Lbuc_1998, dfg:B0537_14065, cdj:BFC22_03470, sagq:EP23_01240, bcy:Bcer98_3449, suz:MS7_0642, thl:TEH_08900, slg:SLGD_02235, tpz:Tph_c18470, seqo:SE1039_10170, sah:SaurJH1_0376, sac:SACOL1067, sau:SA0913, sau:SA0912, sau:SA0911, sac:SACOL1561, sta:STHERM_c19760, sau:SA1348, suz:MS7_2569, pbor:BSF38_00473, bfs:BF9343_2695, sau:SA0894, reh:H16_B1699, bals:HWV54_06770, rce:RC1_1532, emt:CPZ25_011810, hmr:Hipma_0333, tjr:TherJR_1765, mzi:HWN40_09105, rir:BN877_I1276, cad:Curi_c28900, wen:wHa_01880, gtl:EP073_00665, mev:Metev_1159, suz:MS7_1413, taci:TDSAC_1224, dak:DaAHT2_2074, sau:SA2400, sau:SA2155, dfs:HGD76_03640, cyc:PCC7424_2942, sau:SA0869, fes:HER31_17020, prd:F7984_04750, sam:MW2540, bmyc:DJ92_1849, kst:KSMBR1_2007, aae:aq_1630, suz:MS7_1710, dat:HRM2_10850, sau:SA1940, sau:SA0131, sam:MW2482, sau:SA1449, fph:Fphi_1863, pmz:HMPREF0659_A5818, metg:HT051_00430, suz:MS7_1247, sau:SA1132, sau:SA1523, sau:SA1522, sau:SA1924, suz:MS7_0161, sar:SAR2013, elp:P12B_c1661, sar:SAR2483, suz:MS7_2412, sam:MW2318, sam:MW1728, suz:MS7_2222, arm:ART_3754, sdv:BN159_1881, vei:Veis_0353, lagg:B0E33_10030, suz:MS7_0195, suz:MS7_1622, sau:SA1357, aprs:BI364_15345, carc:NY10_1407, sau:SA0471, sesp:BN6_39490, sao:SAOUHSC_01611, strc:AA958_19955, cbb:CLD_2374, sau:SA0943-1, sau:SA0944, suz:MS7_2051, suz:MS7_2235, suz:MS7_2066, sau:SA1860, sau:SA1465, psf:PSE_3210, rsa:RSal33209_0845, suz:MS7_1293, swa:A284_10550, pdh:B9T62_06150, bmyo:BG05_2706, mii:BTJ40_11310, suz:MS7_0256, sau:SA1336, sam:MW1471, sau:SA0946, ebw:BWG_0239, mfol:DXT68_14260, suz:MS7_2683, llm:llmg_2331, suz:MS7_1360, suz:MS7_0349, rhj:HZY79_12550, sau:SA0785, sau:SA1184